Pathway: Fatty acid metabolism - Granulibacter bethesdensis CGDNIH4
KEGG pathway gbs01212
Organism: Granulibacter bethesdensis CGDNIH4 (Prokaryotes > Bacteria > Alphaproteobacteria > Granulibacter)
Genes are placed on KEGG's reference pathway by orthology. The organism may not use every step.
Class: Pathway map

Fatty acid biosynthesis, elongation (module M00083, complete in this genome):
(1) Acetyl-[acyl-carrier protein] + Malonyl-[acyl-carrier protein] => Acetoacetyl-[acp]. Acetyl-[acyl-carrier protein] + Malonyl-[acyl-carrier protein] <=> Acetoacetyl-[acp] + CO2 + Acyl-carrier protein (R04355, EC 2.3.1.179, 2.3.1.41). Catalysed by 3-oxoacyl-[acyl-carrier-protein] synthase I: GbCGDNIH4_0031; 3-oxoacyl-[acyl-carrier-protein] synthase II: GbCGDNIH4_2208.
(2) Acetoacetyl-[acp] => (3R)-3-Hydroxybutanoyl-[acyl-carrier protein]. (3R)-3-Hydroxybutanoyl-[acyl-carrier protein] + NADP+ <=> Acetoacetyl-[acp] + NADPH + H+ (R04533, EC 1.1.1.100). Catalysed by 3-oxoacyl-[acyl-carrier protein] reductase: GbCGDNIH4_0057, GbCGDNIH4_2211.
(3) (3R)-3-Hydroxybutanoyl-[acyl-carrier protein] => But-2-enoyl-[acyl-carrier protein]. (3R)-3-Hydroxybutanoyl-[acyl-carrier protein] <=> But-2-enoyl-[acyl-carrier protein] + H2O (R04428, EC 4.2.1.59). Catalysed by 3-hydroxyacyl-[acyl-carrier-protein] dehydratase: GbCGDNIH4_0943.
(4) But-2-enoyl-[acyl-carrier protein] => Butyryl-[acp]. Butyryl-[acp] + NAD+ <=> But-2-enoyl-[acyl-carrier protein] + NADH + H+ (R04429, EC 1.3.1.9). Catalysed by enoyl-[acyl-carrier protein] reductase I: GbCGDNIH4_0225; enoyl-[acyl-carrier protein] reductase II: GbCGDNIH4_0601. Alternatively: Butyryl-[acp] + NADP+ <=> But-2-enoyl-[acyl-carrier protein] + NADPH + H+ (R04430, EC 1.3.1.10). Catalysed by enoyl-[acyl-carrier protein] reductase I: GbCGDNIH4_0225.
(5) Butyryl-[acp] + Malonyl-[acyl-carrier protein] => 3-Oxohexanoyl-[acp]. Butyryl-[acp] + Malonyl-[acyl-carrier protein] <=> 3-Oxohexanoyl-[acp] + CO2 + Acyl-carrier protein (R04952, EC 2.3.1.179, 2.3.1.41). Catalysed by 3-oxoacyl-[acyl-carrier-protein] synthase I: GbCGDNIH4_0031; 3-oxoacyl-[acyl-carrier-protein] synthase II: GbCGDNIH4_2208.
(6) 3-Oxohexanoyl-[acp] => (3R)-3-Hydroxyhexanoyl-[acyl-carrier protein]. (3R)-3-Hydroxyhexanoyl-[acyl-carrier protein] + NADP+ <=> 3-Oxohexanoyl-[acp] + NADPH + H+ (R04953, EC 1.1.1.100). Catalysed by 3-oxoacyl-[acyl-carrier protein] reductase: GbCGDNIH4_0057, GbCGDNIH4_2211.
(7) (3R)-3-Hydroxyhexanoyl-[acyl-carrier protein] => trans-Hex-2-enoyl-[acp]. (3R)-3-Hydroxyhexanoyl-[acyl-carrier protein] <=> trans-Hex-2-enoyl-[acp] + H2O (R04954, EC 4.2.1.59). Catalysed by 3-hydroxyacyl-[acyl-carrier-protein] dehydratase: GbCGDNIH4_0943.
(8) trans-Hex-2-enoyl-[acp] => Hexanoyl-[acp]. Hexanoyl-[acp] + NAD+ <=> trans-Hex-2-enoyl-[acp] + NADH + H+ (R04955, EC 1.3.1.9). Catalysed by enoyl-[acyl-carrier protein] reductase I: GbCGDNIH4_0225; enoyl-[acyl-carrier protein] reductase II: GbCGDNIH4_0601. Alternatively: Hexanoyl-[acp] + NADP+ <=> trans-Hex-2-enoyl-[acp] + NADPH + H+ (R04956, EC 1.3.1.10). Catalysed by enoyl-[acyl-carrier protein] reductase I: GbCGDNIH4_0225.
(9) Hexanoyl-[acp] + Malonyl-[acyl-carrier protein] => 3-Oxooctanoyl-[acp]. Hexanoyl-[acp] + Malonyl-[acyl-carrier protein] <=> 3-Oxooctanoyl-[acp] + CO2 + Acyl-carrier protein (R04957, EC 2.3.1.179, 2.3.1.41). Catalysed by 3-oxoacyl-[acyl-carrier-protein] synthase I: GbCGDNIH4_0031; 3-oxoacyl-[acyl-carrier-protein] synthase II: GbCGDNIH4_2208.
(10) 3-Oxooctanoyl-[acp] => (3R)-3-Hydroxyoctanoyl-[acyl-carrier protein]. (3R)-3-Hydroxyoctanoyl-[acyl-carrier protein] + NADP+ <=> 3-Oxooctanoyl-[acp] + NADPH + H+ (R04536, EC 1.1.1.100). Catalysed by 3-oxoacyl-[acyl-carrier protein] reductase: GbCGDNIH4_0057, GbCGDNIH4_2211.
(11) (3R)-3-Hydroxyoctanoyl-[acyl-carrier protein] => trans-Oct-2-enoyl-[acp]. (3R)-3-Hydroxyoctanoyl-[acyl-carrier protein] <=> trans-Oct-2-enoyl-[acp] + H2O (R04537, EC 4.2.1.59). Catalysed by 3-hydroxyacyl-[acyl-carrier-protein] dehydratase: GbCGDNIH4_0943.
(12) trans-Oct-2-enoyl-[acp] => Octanoyl-[acp]. Octanoyl-[acp] + NAD+ <=> trans-Oct-2-enoyl-[acp] + NADH + H+ (R04958, EC 1.3.1.9). Catalysed by enoyl-[acyl-carrier protein] reductase I: GbCGDNIH4_0225; enoyl-[acyl-carrier protein] reductase II: GbCGDNIH4_0601. Alternatively: Octanoyl-[acp] + NADP+ <=> trans-Oct-2-enoyl-[acp] + NADPH + H+ (R04959, EC 1.3.1.10). Catalysed by enoyl-[acyl-carrier protein] reductase I: GbCGDNIH4_0225.
(13) Octanoyl-[acp] + Malonyl-[acyl-carrier protein] => 3-Oxodecanoyl-[acp]. Octanoyl-[acp] + Malonyl-[acyl-carrier protein] <=> 3-Oxodecanoyl-[acp] + CO2 + Acyl-carrier protein (R04960, EC 2.3.1.179, 2.3.1.41). Catalysed by 3-oxoacyl-[acyl-carrier-protein] synthase I: GbCGDNIH4_0031; 3-oxoacyl-[acyl-carrier-protein] synthase II: GbCGDNIH4_2208.
(14) 3-Oxodecanoyl-[acp] => (3R)-3-Hydroxydecanoyl-[acyl-carrier protein]. (3R)-3-Hydroxydecanoyl-[acyl-carrier protein] + NADP+ <=> 3-Oxodecanoyl-[acp] + NADPH (R04534, EC 1.1.1.100). Catalysed by 3-oxoacyl-[acyl-carrier protein] reductase: GbCGDNIH4_0057, GbCGDNIH4_2211.
(15) (3R)-3-Hydroxydecanoyl-[acyl-carrier protein] => trans-Dec-2-enoyl-[acp]. (3R)-3-Hydroxydecanoyl-[acyl-carrier protein] <=> trans-Dec-2-enoyl-[acp] + H2O (R04535, EC 4.2.1.59). Catalysed by 3-hydroxyacyl-[acyl-carrier-protein] dehydratase: GbCGDNIH4_0943.
(16) trans-Dec-2-enoyl-[acp] => Decanoyl-[acp]. Decanoyl-[acp] + NAD+ <=> trans-Dec-2-enoyl-[acp] + NADH + H+ (R04961, EC 1.3.1.9). Catalysed by enoyl-[acyl-carrier protein] reductase I: GbCGDNIH4_0225; enoyl-[acyl-carrier protein] reductase II: GbCGDNIH4_0601. Alternatively: Decanoyl-[acp] + NADP+ <=> trans-Dec-2-enoyl-[acp] + NADPH + H+ (R04962, EC 1.3.1.10). Catalysed by enoyl-[acyl-carrier protein] reductase I: GbCGDNIH4_0225.
(17) Decanoyl-[acp] + Malonyl-[acyl-carrier protein] => 3-Oxododecanoyl-[acp]. Decanoyl-[acp] + Malonyl-[acyl-carrier protein] <=> 3-Oxododecanoyl-[acp] + CO2 + Acyl-carrier protein (R04963, EC 2.3.1.179, 2.3.1.41). Catalysed by 3-oxoacyl-[acyl-carrier-protein] synthase I: GbCGDNIH4_0031; 3-oxoacyl-[acyl-carrier-protein] synthase II: GbCGDNIH4_2208.
(18) 3-Oxododecanoyl-[acp] => (3R)-3-Hydroxydodecanoyl-[acyl-carrier protein]. (3R)-3-Hydroxydodecanoyl-[acyl-carrier protein] + NADP+ <=> 3-Oxododecanoyl-[acp] + NADPH + H+ (R04964, EC 1.1.1.100). Catalysed by 3-oxoacyl-[acyl-carrier protein] reductase: GbCGDNIH4_0057, GbCGDNIH4_2211.
(19) (3R)-3-Hydroxydodecanoyl-[acyl-carrier protein] => trans-Dodec-2-enoyl-[acp]. (3R)-3-Hydroxydodecanoyl-[acyl-carrier protein] <=> trans-Dodec-2-enoyl-[acp] + H2O (R04965, EC 4.2.1.59). Catalysed by 3-hydroxyacyl-[acyl-carrier-protein] dehydratase: GbCGDNIH4_0943.
(20) trans-Dodec-2-enoyl-[acp] => Dodecanoyl-[acyl-carrier protein]. Dodecanoyl-[acyl-carrier protein] + NAD+ <=> trans-Dodec-2-enoyl-[acp] + NADH + H+ (R04724, EC 1.3.1.9). Catalysed by enoyl-[acyl-carrier protein] reductase I: GbCGDNIH4_0225; enoyl-[acyl-carrier protein] reductase II: GbCGDNIH4_0601. Alternatively: Dodecanoyl-[acyl-carrier protein] + NADP+ <=> trans-Dodec-2-enoyl-[acp] + NADPH + H+ (R04725, EC 1.3.1.10). Catalysed by enoyl-[acyl-carrier protein] reductase I: GbCGDNIH4_0225.
(21) Dodecanoyl-[acyl-carrier protein] + Malonyl-[acyl-carrier protein] => 3-Oxotetradecanoyl-[acp]. Dodecanoyl-[acyl-carrier protein] + Malonyl-[acyl-carrier protein] <=> 3-Oxotetradecanoyl-[acp] + CO2 + Acyl-carrier protein (R04726, EC 2.3.1.179, 2.3.1.41). Catalysed by 3-oxoacyl-[acyl-carrier-protein] synthase I: GbCGDNIH4_0031; 3-oxoacyl-[acyl-carrier-protein] synthase II: GbCGDNIH4_2208.
(22) 3-Oxotetradecanoyl-[acp] => (3R)-3-Hydroxytetradecanoyl-[acyl-carrier protein]. (3R)-3-Hydroxytetradecanoyl-[acyl-carrier protein] + NADP+ <=> 3-Oxotetradecanoyl-[acp] + NADPH + H+ (R04566, EC 1.1.1.100). Catalysed by 3-oxoacyl-[acyl-carrier protein] reductase: GbCGDNIH4_0057, GbCGDNIH4_2211.
(23) (3R)-3-Hydroxytetradecanoyl-[acyl-carrier protein] => trans-Tetradec-2-enoyl-[acp]. (3R)-3-Hydroxytetradecanoyl-[acyl-carrier protein] <=> trans-Tetradec-2-enoyl-[acp] + H2O (R04568, EC 4.2.1.59). Catalysed by 3-hydroxyacyl-[acyl-carrier-protein] dehydratase: GbCGDNIH4_0943.
(24) trans-Tetradec-2-enoyl-[acp] => Tetradecanoyl-[acp]. Tetradecanoyl-[acp] + NAD+ <=> trans-Tetradec-2-enoyl-[acp] + NADH + H+ (R04966, EC 1.3.1.9). Catalysed by enoyl-[acyl-carrier protein] reductase I: GbCGDNIH4_0225; enoyl-[acyl-carrier protein] reductase II: GbCGDNIH4_0601. Alternatively: Tetradecanoyl-[acp] + NADP+ <=> trans-Tetradec-2-enoyl-[acp] + NADPH + H+ (R04967, EC 1.3.1.10). Catalysed by enoyl-[acyl-carrier protein] reductase I: GbCGDNIH4_0225.
(25) Tetradecanoyl-[acp] + Malonyl-[acyl-carrier protein] => 3-Oxohexadecanoyl-[acp]. Tetradecanoyl-[acp] + Malonyl-[acyl-carrier protein] <=> 3-Oxohexadecanoyl-[acp] + CO2 + Acyl-carrier protein (R04968, EC 2.3.1.179, 2.3.1.41). Catalysed by 3-oxoacyl-[acyl-carrier-protein] synthase I: GbCGDNIH4_0031; 3-oxoacyl-[acyl-carrier-protein] synthase II: GbCGDNIH4_2208.
(26) 3-Oxohexadecanoyl-[acp] => (3R)-3-Hydroxypalmitoyl-[acyl-carrier protein]. (3R)-3-Hydroxypalmitoyl-[acyl-carrier protein] + NADP+ <=> 3-Oxohexadecanoyl-[acp] + NADPH + H+ (R04543, EC 1.1.1.100). Catalysed by 3-oxoacyl-[acyl-carrier protein] reductase: GbCGDNIH4_0057, GbCGDNIH4_2211.
(27) (3R)-3-Hydroxypalmitoyl-[acyl-carrier protein] => trans-Hexadec-2-enoyl-[acp]. (3R)-3-Hydroxypalmitoyl-[acyl-carrier protein] <=> trans-Hexadec-2-enoyl-[acp] + H2O (R04544, EC 4.2.1.59). Catalysed by 3-hydroxyacyl-[acyl-carrier-protein] dehydratase: GbCGDNIH4_0943.
(28) trans-Hexadec-2-enoyl-[acp] => Hexadecanoyl-[acp]. Hexadecanoyl-[acp] + NAD+ <=> trans-Hexadec-2-enoyl-[acp] + NADH + H+ (R04969, EC 1.3.1.9). Catalysed by enoyl-[acyl-carrier protein] reductase I: GbCGDNIH4_0225; enoyl-[acyl-carrier protein] reductase II: GbCGDNIH4_0601. Alternatively: Hexadecanoyl-[acp] + NADP+ <=> trans-Hexadec-2-enoyl-[acp] + NADPH + H+ (R04970, EC 1.3.1.10). Catalysed by enoyl-[acyl-carrier protein] reductase I: GbCGDNIH4_0225.

Fatty acid biosynthesis, initiation (module M00082, complete in this genome):
(1) Acetyl-CoA => Malonyl-CoA. ATP + Acetyl-CoA + HCO3- <=> ADP + Orthophosphate + Malonyl-CoA (R00742, EC 6.4.1.2). Catalysed by acetyl-CoA carboxylase, biotin carboxylase subunit: GbCGDNIH4_1957; acetyl-CoA carboxylase carboxyl transferase subunit alpha: GbCGDNIH4_0618; acetyl-CoA carboxylase carboxyl transferase subunit beta: GbCGDNIH4_2013; acetyl-CoA carboxylase biotin carboxyl carrier protein: GbCGDNIH4_1958.
(2) Malonyl-CoA => Malonyl-[acyl-carrier protein]. Malonyl-CoA + Acyl-carrier protein <=> CoA + Malonyl-[acyl-carrier protein] (R01626, EC 2.3.1.39). Catalysed by [acyl-carrier-protein] S-malonyltransferase: GbCGDNIH4_2212.
(3) From the substrate of step 1: Acetyl-CoA => Acetyl-[acyl-carrier protein]. Reaction R01624. No gene is listed for this step.
(4) Acetyl-[acyl-carrier protein] + Malonyl-[acyl-carrier protein] => Acetoacetyl-[acp]. Reaction R04355 (GbCGDNIH4_0031, GbCGDNIH4_2208), as in step 1 of module M00083.
  Alternative to steps 3-4: Acetyl-CoA + Malonyl-[acyl-carrier protein] => Acetoacetyl-[acp]. Acetyl-CoA + Malonyl-[acyl-carrier protein] <=> Acetoacetyl-[acp] + CoA + CO2 (R10707, EC 2.3.1.180). Catalysed by 3-oxoacyl-[acyl-carrier-protein] synthase III: GbCGDNIH4_1014.

Further reactions:
  3-Oxohexanoyl-CoA <=> Butanoyl-CoA + Acetyl-CoA. Acetyl-CoA + Butanoyl-CoA <=> CoA + 3-Oxohexanoyl-CoA (R01177, EC 2.3.1.9). Catalysed by acetyl-CoA C-acetyltransferase: GbCGDNIH4_0447.
  Acetoacetyl-CoA <=> Acetyl-CoA. 2 Acetyl-CoA <=> CoA + Acetoacetyl-CoA (R00238, EC 2.3.1.9). Catalysed by acetyl-CoA C-acetyltransferase: GbCGDNIH4_0447.
  Hexadecanoyl-[acp] => 3-Oxostearoyl-[acp]. Hexadecanoyl-[acp] + Malonyl-[acyl-carrier protein] <=> 3-Oxostearoyl-[acp] + Acyl-carrier protein + CO2 (R07762, EC 2.3.1.179, 2.3.1.41). Catalysed by 3-oxoacyl-[acyl-carrier-protein] synthase I: GbCGDNIH4_0031; 3-oxoacyl-[acyl-carrier-protein] synthase II: GbCGDNIH4_2208.
  3-Oxostearoyl-[acp] => (3R)-3-Hydroxyoctadecanoyl-[acyl-carrier protein]. 3-Oxostearoyl-[acp] + NADPH + H+ <=> (3R)-3-Hydroxyoctadecanoyl-[acyl-carrier protein] + NADP+ (R07763, EC 1.1.1.100). Catalysed by 3-oxoacyl-[acyl-carrier protein] reductase: GbCGDNIH4_0057, GbCGDNIH4_2211.
  (3R)-3-Hydroxyoctadecanoyl-[acyl-carrier protein] => (2E)-Octadecenoyl-[acp]. (3R)-3-Hydroxyoctadecanoyl-[acyl-carrier protein] <=> (2E)-Octadecenoyl-[acp] + H2O (R07764, EC 2.3.1.-, 4.2.1.-). Catalysed by 3-hydroxyacyl-[acyl-carrier-protein] dehydratase: GbCGDNIH4_0943.
  (2E)-Octadecenoyl-[acp] => Octadecanoyl-[acyl-carrier protein]. (2E)-Octadecenoyl-[acp] + NADH + H+ <=> Octadecanoyl-[acyl-carrier protein] + NAD+ (R07765, EC 1.3.1.9). Catalysed by enoyl-[acyl-carrier protein] reductase I: GbCGDNIH4_0225; enoyl-[acyl-carrier protein] reductase II: GbCGDNIH4_0601.

Modules complete in this genome:
  Fatty acid biosynthesis, initiation (M00082)
  Fatty acid biosynthesis, elongation (M00083)
